Glycine and Serine Metabolism in an organism or community that the file does not name
Subsystem of Methylacidiphylum fumariolicum Pic - GEMv1.0.2 (cristalzucsd/Methylacidiphilum_fumariolicum), a genome-scale metabolic model of an organism or community that the file does not name. It holds 5 reactions and 3 genes.
The model file names no subsystems; reactions are grouped by the subsystem or pathway that their identifiers have in BiGG, VMH, KEGG or MetaCyc, so a group may be only a fragment of its pathway.

- 3-phospho-D-glycerate + NAD+ <-> NADH + H+ + 3-phosphooxypyruvate in the cytosol. Phosphoglycerate dehydrogenase (EC 1.1.1.95), encoded by serA. Rhea 12644; KEGG R01513; MetaNetX MNXR102527.
- 2-oxoglutarate + O-phospho-L-serine <-> L-glutamate + 3-phosphooxypyruvate in the cytosol. Phosphoserine transaminase (EC 2.6.1.52), no gene assigned. Rhea 14332; KEGG R04173; MetaNetX MNXR162393.
- (S)-2-hydroxyglutarate + dioxygen -> hydrogen peroxide + 2-oxoglutarate in the cytosol. S-2-hydroxyglutarate oxidase (EC 1.1.3.-), encoded by lhgO. Rhea 27663; MetaNetX MNXR123252.
- H2O + O-phospho-L-serine -> phosphate + L-serine in the cytosol. Phosphoserine phosphatase (L-serine) (EC 3.1.3.3), no gene assigned. Rhea 21209; KEGG R00582; MetaNetX MNXR162386.
- L-serine + a tetrahydrofolate -> glycine + 5,10-methylenetetrahydrofolate mono-L-glutamate + H2O in the cytosol. Glycine hydroxymethyltransferase, reversible (EC 2.1.2.1), encoded by KZZ20_RS07785. Rhea 15484; KEGG R00945; MetaNetX MNXR115952.